KBase model GCF_000015045.1: Vitamin B6 metabolism
Organism: Pelobacter propionicus DSM 2379
8 reactions and 7 genes.
The model file names no subsystems; reactions are grouped by the subsystem or pathway that their identifiers have in BiGG, VMH, KEGG or MetaCyc, so a group may be only a fragment of its pathway.

- 1-deoxy-D-xylulose5-phosphate + 3-Amino-2-oxopropyl phosphate → 2 H2O + Phosphate + H+ + Pyridoxine phosphate in the cytosol. pyridoxine 5'-phosphate synthase (EC 2.6.99.2), encoded by PPRO_RS11200.
- O2 + Pyridoxine phosphate → Pyridoxal phosphate + H2O2 in the cytosol. Pyridoxine 5-phosphate:oxygen oxidoreductase (deaminating) (EC 1.4.3.5), encoded by PPRO_RS02800.
- H2O + NAD + D-Erythrose4-phosphate → NADH + 2 H+ + 4-Phosphoerythronate in the cytosol. D-erythrose 4-phosphate:NAD+ oxidoreductase (EC 1.2.1.72), encoded by PPRO_RS08545 and PPRO_RS08440.
- H2O + O2 + Pyridoxamine phosphate → NH3 + Pyridoxal phosphate + H2O2 in the cytosol. Pyridoxamine-5'-phosphate:oxygen oxidoreductase (deaminating) (EC 1.4.3.5), encoded by PPRO_RS02800.
- NAD + 4-(Phosphonooxy)-threonine ⇌ NADH + H+ + 2-Amino-3-oxo-4-phosphonooxybutyrate in the cytosol. NAD-dependent threonine 4-phosphate dehydrogenase (EC 1.1.1.262), encoded by PPRO_RS16075.
- H2O + 4-(Phosphonooxy)-threonine → Phosphate + 4-Hydroxy-L-threonine in the cytosol. O-Phospho-4-hydroxy-L-threonine phospho-lyase (adding water) (EC 4.2.3.1), encoded by PPRO_RS11850.
- 2-Oxoglutarate + 4-(Phosphonooxy)-threonine ⇌ L-Glutamate + 2-Oxo-3-hydroxy-4-phosphobutanoate in the cytosol. O-Phospho-4-hydroxy-L-threonine:2-oxoglutarate aminotransferase (EC 2.6.1.52), encoded by PPRO_RS03600.
- L-Glutamine + Glyceraldehyde3-phosphate + D-Ribulose5-phosphate → 3 H2O + Phosphate + Pyridoxal phosphate + L-Glutamate + H+ in the cytosol. Pyridoxal 5-phosphate synthase, no gene assigned.

Genes: PPRO_RS11200, PPRO_RS08545, PPRO_RS08440, PPRO_RS02800, PPRO_RS16075, PPRO_RS11850, PPRO_RS03600